combined_model (LewisLabUCSD/celegans_reconciliation): inositol phosphate metabolism, phospholipases
Organism: an organism or community that the file does not name
3 reactions and 5 genes.

reaction | equation | compartment | EC | gene rule | PMID
1-phosphatidylinositol-4,5-bisphosphate phosphodiesterase | H2O + 1- phosphatidyl-1D-myo-inositol 4,5-bisphosphate → 1D-myo-Inositol 1,4,5-trisphosphate + 1,2-diacylglycerol | nucleus | 3.1.4.11 | (egl-8) or (plc-1) or (plc-2) or (plc-4) or (plc-3) | 15958491, 19747540, 19923421, 19730689, 15194811, 16186564, 18369461
1-phosphatidylinositol-4,5-bisphosphate phosphodiesterase | H2O + 1- phosphatidyl-1D-myo-inositol 4,5-bisphosphate → 1D-myo-Inositol 1,4,5-trisphosphate + 1,2-diacylglycerol | mitochondrion | 3.1.4.11 | plc-3 | 19923421, 19730689, 15194811, 16186564, 18369461
1-phosphatidylinositol-4,5-bisphosphate phosphodiesterase | H2O + 1- phosphatidyl-1D-myo-inositol 4,5-bisphosphate → 1D-myo-Inositol 1,4,5-trisphosphate + 1,2-diacylglycerol | cytosol | 3.1.4.11 | (egl-8) or (plc-2) or (plc-4) | 15958491, 19747540